Pathway: Metabolic pathways - Quillaja saponaria (soapbark tree) (part 11 of 14)
KEGG pathway qsa01100
Organism: Quillaja saponaria (soapbark tree) (Eukaryotes > Plants > Eudicots > Quillaja family)
Projected from a reference pathway through KEGG orthologs, so not all of it need apply to this organism.

## Further reactions
  alpha,alpha-Trehalose <=> D-Glucose. alpha,alpha-Trehalose + H2O <=> 2 D-Glucose (R00010, EC 3.2.1.28). Catalysed by alpha,alpha-trehalase: O6P43_024075.
  UDP-glucose <=> Sucrose. UDP-glucose + D-Fructose <=> UDP + Sucrose (R00806, EC 2.4.1.13). Catalysed by sucrose synthase: O6P43_002617, O6P43_005274, O6P43_007201, O6P43_010804, O6P43_010806, O6P43_014227, O6P43_020529, O6P43_021780, O6P43_022532, O6P43_034209.
  UDP-glucose <=> alpha,alpha'-Trehalose 6-phosphate. UDP-glucose + alpha-D-Glucose 6-phosphate <=> UDP + alpha,alpha'-Trehalose 6-phosphate (R02737, EC 2.4.1.15). Catalysed by trehalose 6-phosphate synthase/phosphatase: O6P43_000837, O6P43_001098, O6P43_002917, O6P43_012860, O6P43_022268, O6P43_022731, O6P43_025133, O6P43_025319, O6P43_025951, O6P43_028934, O6P43_029237, O6P43_032475, O6P43_033141, O6P43_033342.
  alpha,alpha'-Trehalose 6-phosphate <=> alpha,alpha-Trehalose. alpha,alpha'-Trehalose 6-phosphate + H2O <=> alpha,alpha-Trehalose + Orthophosphate (R02778, EC 3.1.3.12). Catalysed by trehalose 6-phosphate phosphatase: O6P43_001657, O6P43_015032, O6P43_015290, O6P43_017762, O6P43_019663, O6P43_019897, O6P43_023219, O6P43_024315, O6P43_027366, O6P43_029896, O6P43_034116; trehalose 6-phosphate synthase/phosphatase: O6P43_000837, O6P43_001098, O6P43_002917, O6P43_012860, O6P43_022268, O6P43_022731, O6P43_025133, O6P43_025319, O6P43_025951, O6P43_028934, O6P43_029237, O6P43_032475, O6P43_033141, O6P43_033342.
  Cellobiose <=> D-Glucose. Cellobiose + H2O <=> 2 D-Glucose (R00306, EC 3.2.1.21). Catalysed by beta-glucosidase: O6P43_000091, O6P43_000092, O6P43_001315, O6P43_001318, O6P43_001438, O6P43_001439, O6P43_001440, O6P43_001597, O6P43_016982, O6P43_022575, O6P43_026792, O6P43_028119, O6P43_028980, O6P43_029597, O6P43_029648, O6P43_029650, O6P43_029654, O6P43_032923; beta-glucosidase: O6P43_001618, O6P43_006189, O6P43_009878, O6P43_009879, O6P43_013996, O6P43_013998, O6P43_014581, O6P43_020821, O6P43_029802, O6P43_029803; beta-glucosidase: O6P43_000932, O6P43_005160, O6P43_005161, O6P43_008502, O6P43_008503, O6P43_011893, O6P43_029065, O6P43_031225.
  Cellulose <=> Cellodextrin. Cellulose + H2O <=> Cellulose + Cellodextrin (R11307, EC 3.2.1.4). Catalysed by endoglucanase: O6P43_001681, O6P43_002039, O6P43_003457, O6P43_007200, O6P43_007221, O6P43_010803, O6P43_010833, O6P43_011540, O6P43_012092, O6P43_012706, O6P43_015061, O6P43_015833, O6P43_019147, O6P43_024034, O6P43_024857, O6P43_026104, O6P43_027204, O6P43_029904, O6P43_029906, O6P43_031420, O6P43_032526, O6P43_034290, O6P43_034337.
  Cellodextrin <=> Cellobiose. Cellodextrin + (n-2) H2O <=> (n-2) D-Glucose + Cellobiose (R02887, EC 3.2.1.21). Catalysed by beta-glucosidase: O6P43_000091, O6P43_000092, O6P43_001315, O6P43_001318, O6P43_001438, O6P43_001439, O6P43_001440, O6P43_001597, O6P43_016982, O6P43_022575, O6P43_026792, O6P43_028119, O6P43_028980, O6P43_029597, O6P43_029648, O6P43_029650, O6P43_029654, O6P43_032923; beta-glucosidase: O6P43_001618, O6P43_006189, O6P43_009878, O6P43_009879, O6P43_013996, O6P43_013998, O6P43_014581, O6P43_020821, O6P43_029802, O6P43_029803; beta-glucosidase: O6P43_000932, O6P43_005160, O6P43_005161, O6P43_008502, O6P43_008503, O6P43_011893, O6P43_029065, O6P43_031225.
  Cellodextrin <=> Cellobiose (R11308, EC 3.2.1.4). Catalysed by endoglucanase: O6P43_001681, O6P43_002039, O6P43_003457, O6P43_007200, O6P43_007221, O6P43_010803, O6P43_010833, O6P43_011540, O6P43_012092, O6P43_012706, O6P43_015061, O6P43_015833, O6P43_019147, O6P43_024034, O6P43_024857, O6P43_026104, O6P43_027204, O6P43_029904, O6P43_029906, O6P43_031420, O6P43_032526, O6P43_034290, O6P43_034337.
  1,3-beta-D-Glucan <=> D-Glucose. 1,3-beta-D-Glucan + H2O <=> D-Glucose + 1,3-beta-D-Glucan (R00308, EC 3.2.1.39). Catalysed by glucan endo-1,3-beta-glucosidase 1/2/3: O6P43_011931, O6P43_014286, O6P43_020580, O6P43_025894, O6P43_031254, O6P43_032520; glucan endo-1,3-beta-glucosidase 4: O6P43_003830, O6P43_022011; glucan endo-1,3-beta-glucosidase 5/6: O6P43_015611, O6P43_019374.
  beta-D-Glucoside <=> D-Glucose. beta-D-Glucoside + H2O <=> D-Glucose + ROH (R03527, EC 3.2.1.21). Catalysed by beta-glucosidase: O6P43_000091, O6P43_000092, O6P43_001315, O6P43_001318, O6P43_001438, O6P43_001439, O6P43_001440, O6P43_001597, O6P43_016982, O6P43_022575, O6P43_026792, O6P43_028119, O6P43_028980, O6P43_029597, O6P43_029648, O6P43_029650, O6P43_029654, O6P43_032923; beta-glucosidase: O6P43_001618, O6P43_006189, O6P43_009878, O6P43_009879, O6P43_013996, O6P43_013998, O6P43_014581, O6P43_020821, O6P43_029802, O6P43_029803; beta-glucosidase: O6P43_000932, O6P43_005160, O6P43_005161, O6P43_008502, O6P43_008503, O6P43_011893, O6P43_029065, O6P43_031225.
  UDP-glucuronate <=> UDP-apiose. UDP-glucuronate <=> UDP-apiose + CO2 (R01386). Catalysed by UDP-apiose/xylose synthase: O6P43_000412, O6P43_000453, O6P43_000454, O6P43_000480, O6P43_028466.
  D-Glucuronolactone <=> D-Glucarate. D-Glucuronolactone + NAD+ + 2 H2O <=> D-Glucarate + NADH + H+ (R02957, EC 1.2.1.3). Catalysed by aldehyde dehydrogenase (NAD+): O6P43_000109, O6P43_000141, O6P43_015161, O6P43_019770, O6P43_024824, O6P43_025314, O6P43_028151, O6P43_030247, O6P43_030889, O6P43_033147; aldehyde dehydrogenase family 7 member A1: O6P43_002655, O6P43_022502.
  O-Succinyl-L-homoserine <=> 2-Oxobutanoate. O-Succinyl-L-homoserine + H2O <=> 2-Oxobutanoate + Succinate + Ammonia (R00999, EC 2.5.1.48). Catalysed by cystathionine gamma-synthase: O6P43_004457, O6P43_004461, O6P43_009102.
  O-Succinyl-L-homoserine <=> L-Homocysteine. O-Succinyl-L-homoserine + Hydrogen sulfide <=> L-Homocysteine + Succinate (R01288, EC 2.5.1.48). Catalysed by cystathionine gamma-synthase: O6P43_004457, O6P43_004461, O6P43_009102.
  (GlcNAc)3 (LFuc)1 (Man)3 (Asn)1 <=> (GlcNAc)3 (LFuc)2 (Man)3. GDP-L-fucose + G10770 <=> GDP + G05477 (R11318, EC 2.4.1.214). Catalysed by glycoprotein 3-alpha-L-fucosyltransferase: O6P43_011719, O6P43_031030.
  (GlcNAc)4 (Man)3 (Asn)1 <=> (GlcNAc)4 (Man)3 (Xyl)1 (Asn)1. UDP-D-xylose + G00015 <=> UDP + G00179 (R06016, EC 2.4.2.38). Catalysed by glycoprotein 2-beta-D-xylosyltransferase: O6P43_021246.
  (GlcNAc)4 (Man)3 (Xyl)1 (Asn)1 <=> (GlcNAc)4 (LFuc)1 (Man)3 (Xyl)1 (Asn)1. GDP-L-fucose + G00179 <=> GDP + G13056 (R09318, EC 2.4.1.214). Catalysed by glycoprotein 3-alpha-L-fucosyltransferase: O6P43_011719, O6P43_031030.
  Indole-3-acetaldehyde <=> Indole-3-acetate. Indole-3-acetaldehyde + NAD+ + H2O <=> Indole-3-acetate + NADH + H+ (R02678, EC 1.2.1.3). Catalysed by aldehyde dehydrogenase (NAD+): O6P43_000109, O6P43_000141, O6P43_015161, O6P43_019770, O6P43_024824, O6P43_025314, O6P43_028151, O6P43_030247, O6P43_030889, O6P43_033147; aldehyde dehydrogenase family 7 member A1: O6P43_002655, O6P43_022502.
  Indolepyruvate <=> Indole-3-acetate. Indolepyruvate + NADPH + H+ + Oxygen <=> Indole-3-acetate + NADP+ + H2O + CO2 (R10181, EC 1.14.13.168). Catalysed by indole-3-pyruvate monooxygenase: O6P43_003111, O6P43_004036, O6P43_006814, O6P43_007110, O6P43_007929, O6P43_010430, O6P43_010705, O6P43_015088, O6P43_015540, O6P43_015643, O6P43_019306, O6P43_019404, O6P43_019810, O6P43_019832, O6P43_022096, O6P43_030339.
  (Indol-3-yl)acetamide <=> Indole-3-acetate. (Indol-3-yl)acetamide + H2O <=> Indole-3-acetate + Ammonia (R03096, EC 3.5.1.4). Catalysed by amidase: O6P43_001308, O6P43_001395, O6P43_001397, O6P43_001398, O6P43_001400, O6P43_001401, O6P43_002089, O6P43_002092, O6P43_002093, O6P43_002094, O6P43_002099, O6P43_007530, O6P43_011126, O6P43_011487, O6P43_011488, O6P43_011489, O6P43_013038, O6P43_034456, O6P43_034458.
  Indolylmethylthiohydroximate <=> Indolylmethyl-desulfoglucosinolate. Indolylmethylthiohydroximate + UDP-glucose <=> Indolylmethyl-desulfoglucosinolate + UDP (R08164, EC 2.4.1.195). Catalysed by N-hydroxythioamide S-beta-glucosyltransferase: O6P43_025348.
  L-Tryptophan <=> Indolepyruvate. L-Tryptophan + Pyruvate <=> Indolepyruvate + L-Alanine (R10180, EC 2.6.1.99). Catalysed by L-tryptophan---pyruvate aminotransferase: O6P43_022679, O6P43_025259, O6P43_030840, O6P43_033198.
  3,4-Dihydroxy-L-phenylalanine <=> L-Tyrosine. Oxygen + 2 L-Tyrosine <=> 2 3,4-Dihydroxy-L-phenylalanine (R00031, EC 1.10.3.1). Catalysed by polyphenol oxidase: O6P43_031808, O6P43_031810, O6P43_031811, O6P43_031812, O6P43_031813.
  3,4-Dihydroxy-L-phenylalanine <=> Dopaquinone. Oxygen + 2 3,4-Dihydroxy-L-phenylalanine <=> 2 Dopaquinone + 2 H2O (R00045, EC 1.10.3.1). Catalysed by polyphenol oxidase: O6P43_031808, O6P43_031810, O6P43_031811, O6P43_031812, O6P43_031813.
  3-Hydroxyanthranilate <=> Cinnavalininate. 2 3-Hydroxyanthranilate + 4 Oxygen <=> Cinnavalininate + 2 Superoxide + 2 Hydrogen peroxide + 2 H+ (R02670, EC 1.11.1.6). Catalysed by catalase: O6P43_016364.
  Nicotinate D-ribonucleotide <=> Nicotinate. Nicotinate D-ribonucleotide + Diphosphate + ADP + Orthophosphate <=> Nicotinate + 5-Phospho-alpha-D-ribose 1-diphosphate + ATP + H2O + H+ (R01724, EC 6.3.4.21). Catalysed by nicotinate phosphoribosyltransferase: O6P43_024623, O6P43_033832.
  Nicotinate D-ribonucleotide <=> Deamino-NAD+. Deamino-NAD+ + H2O <=> AMP + Nicotinate D-ribonucleotide (R03004, EC 3.6.1.22, 3.6.1.9). Catalysed by ectonucleotide pyrophosphatase/phosphodiesterase family member 1/3: O6P43_003901; NAD+ diphosphatase: O6P43_023064.
  Nicotinate D-ribonucleotide <=> Nicotinate D-ribonucleoside. Nicotinate D-ribonucleotide + H2O <=> Nicotinate D-ribonucleoside + Orthophosphate (R03346, EC 3.1.3.5, 3.1.3.-). Catalysed by 5'/3'-nucleotidase: O6P43_002741, O6P43_003372, O6P43_018328, O6P43_021574, O6P43_027601; pyrimidine and pyridine-specific 5'-nucleotidase: O6P43_007340, O6P43_010942.
  Nicotinate D-ribonucleoside <=> Nicotinate. Nicotinate D-ribonucleoside + H2O <=> Nicotinate + D-Ribose (R10046, EC 3.2.2.3). Catalysed by uridine nucleosidase: O6P43_005922, O6P43_009550, O6P43_025539.
  NAD+ <=> NADP+. ATP + NAD+ <=> ADP + NADP+ (R00104, EC 2.7.1.23). Catalysed by NAD+ kinase: O6P43_001096, O6P43_013937, O6P43_019789, O6P43_029235.
  NAD+ <=> Nicotinamide. NAD+ + Histone N6-acetyl-L-lysine + H2O <=> Nicotinamide + Histone-L-lysine + O-Acetyl-ADP-ribose + H+ (R10633, EC 2.3.1.286). Catalysed by NAD-dependent protein deacetylase/lipoamidase sirtuin 4: O6P43_030234; NAD-dependent protein deacetylase sirtuin 6: O6P43_021309.
  NAD+ <=> Nicotinamide. NAD+ + Protein N6-acetyl-L-lysine + H2O <=> Nicotinamide + Protein lysine + O-Acetyl-ADP-ribose + H+ (R10634, EC 2.3.1.286). Catalysed by NAD-dependent protein deacetylase/lipoamidase sirtuin 4: O6P43_030234; NAD-dependent protein deacetylase sirtuin 6: O6P43_021309.
  dGDP <=> dGTP. dGTP + Pyruvate <=> dGDP + Phosphoenolpyruvate (R01858, EC 2.7.1.40). Catalysed by pyruvate kinase: O6P43_003300, O6P43_003854, O6P43_004230, O6P43_004950, O6P43_005869, O6P43_006149, O6P43_008129, O6P43_009502, O6P43_009832, O6P43_009892, O6P43_015028, O6P43_021506, O6P43_022047, O6P43_024462, O6P43_026206, O6P43_031155, O6P43_033991.
  dGDP <=> dGMP. ATP + dGMP <=> ADP + dGDP (R02090, EC 2.7.4.8). Catalysed by guanylate kinase: O6P43_003450, O6P43_006530, O6P43_010153, O6P43_021644.
  dCDP <=> dCMP. ATP + dCMP <=> ADP + dCDP (R01665, EC 2.7.4.14). Catalysed by UMP-CMP kinase: O6P43_017140, O6P43_029917.
  dCDP <=> dCMP. dCDP + H2O <=> dCMP + Orthophosphate (R01667, EC 3.6.1.12). Catalysed by dCTP diphosphatase: O6P43_001994, O6P43_003190, O6P43_016977, O6P43_021400, O6P43_022882, O6P43_023613.
  Links Enzyme N6-(lipoyl)lysine + 4-Methyl-2-oxopentanoate and [Dihydrolipoyllysine-residue (2-methylpropanoyl)transferase] S-(3-methylbutanoyl)dihydrolipoyllysine. 4-Methyl-2-oxopentanoate + Enzyme N6-(lipoyl)lysine <=> [Dihydrolipoyllysine-residue (2-methylpropanoyl)transferase] S-(3-methylbutanoyl)dihydrolipoyllysine + CO2 (R01702, EC 1.2.4.4). Catalysed by 2-oxoisovalerate dehydrogenase E1 component subunit alpha: O6P43_015094, O6P43_019828, O6P43_023382, O6P43_030322; 2-oxoisovalerate dehydrogenase E1 component subunit beta: O6P43_003850, O6P43_022042.
  (22S)-22-Hydroxycampest-4-en-3-one <=> Campest-4-en-3-one. Campest-4-en-3-one + Oxygen + [Reduced NADPH---hemoprotein reductase] <=> (22S)-22-Hydroxycampest-4-en-3-one + [Oxidized NADPH---hemoprotein reductase] + H2O (R07452, EC 1.14.14.178). Catalysed by steroid 22S-hydroxylase: O6P43_024752, O6P43_033718; steroid 22S-hydroxylase: O6P43_004724, O6P43_008869.
  22alpha-Hydroxy-5alpha-campestan-3-one <=> 5alpha-Campestan-3-one. 5alpha-Campestan-3-one + Oxygen + [Reduced NADPH---hemoprotein reductase] <=> 22alpha-Hydroxy-5alpha-campestan-3-one + [Oxidized NADPH---hemoprotein reductase] + H2O (R07453, EC 1.14.14.178). Catalysed by steroid 22S-hydroxylase: O6P43_024752, O6P43_033718; steroid 22S-hydroxylase: O6P43_004724, O6P43_008869.
  5alpha-Campestan-3-one <=> Campest-4-en-3-one. Campest-4-en-3-one + NADPH + H+ <=> 5alpha-Campestan-3-one + NADP+ (R07429, EC 1.3.1.22). Catalysed by steroid 5-alpha-reductase: O6P43_016659.
  6-Deoxoteasterone <=> 6-Deoxocathasterone. 6-Deoxocathasterone + Oxygen <=> 6-Deoxoteasterone + H2O (R07448, EC 1.14.-.-). Catalysed by 3-epi-6-deoxocathasterone 23-monooxygenase: O6P43_024821; 3-epi-6-deoxocathasterone 23-monooxygenase: O6P43_018295, O6P43_027654.
  3-Dehydro-6-deoxoteasterone <=> 6-Deoxoteasterone. 6-Deoxoteasterone + [Reduced NADPH---hemoprotein reductase] + Oxygen <=> 3-Dehydro-6-deoxoteasterone + [Oxidized NADPH---hemoprotein reductase] + 2 H2O (R12965, EC 1.14.19.79). Catalysed by 3beta,22alpha-dihydroxysteroid 3-dehydrogenase: O6P43_013869.
  1,4-beta-D-Mannan <=> D-Mannose. 1,4-beta-D-Mannan + (n-1) H2O <=> n D-Mannose (R01332, EC 3.2.1.78). Catalysed by mannan endo-1,4-beta-mannosidase: O6P43_000729, O6P43_007348, O6P43_010949, O6P43_016196, O6P43_018597, O6P43_024791, O6P43_026364, O6P43_028817, O6P43_033679.
  GDP-mannose <=> GDP-L-gulose (R07672, EC 5.1.3.18). Catalysed by GDP-D-mannose 3', 5'-epimerase: O6P43_007627, O6P43_011209.
  GDP-L-gulose <=> GDP-L-galactose (R07673, EC 5.1.3.-). Catalysed by GDP-D-mannose 3', 5'-epimerase: O6P43_007627, O6P43_011209.
  Ascorbate <=> Dehydroascorbate. Oxygen + 2 Ascorbate <=> 2 Dehydroascorbate + 2 H2O (R00068, EC 1.10.3.3). Catalysed by L-ascorbate oxidase: O6P43_003858, O6P43_003859, O6P43_014613, O6P43_022050, O6P43_022051.
  Ascorbate <=> Monodehydroascorbate. NAD+ + 2 Ascorbate <=> NADH + 2 Monodehydroascorbate + H+ (R00095, EC 1.6.5.4). Catalysed by monodehydroascorbate reductase (NADH): O6P43_004635, O6P43_005911, O6P43_008951, O6P43_009540, O6P43_024143.
  Ascorbate <=> Dehydroascorbate. Ascorbate + Hydrogen peroxide <=> Dehydroascorbate + 2 H2O (R00644, EC 1.11.1.11). Catalysed by L-ascorbate peroxidase: O6P43_000279, O6P43_002117, O6P43_010337, O6P43_011462, O6P43_015163, O6P43_015696, O6P43_019769, O6P43_028320, O6P43_033593.
  Ascorbate <=> Dehydroascorbate. Dehydroascorbate + 2 Glutathione <=> Glutathione disulfide + Ascorbate (R01108, EC 1.8.5.1). Catalysed by glutathione dehydrogenase/transferase: O6P43_005722, O6P43_014301.
  Ascorbate <=> Monodehydroascorbate. 2 Ascorbate + Hydrogen peroxide <=> 2 Monodehydroascorbate + 2 H2O (R09540, EC 1.11.1.11). Catalysed by L-ascorbate peroxidase: O6P43_000279, O6P43_002117, O6P43_010337, O6P43_011462, O6P43_015163, O6P43_015696, O6P43_019769, O6P43_028320, O6P43_033593.
  Formate <=> CO2. Formate + NAD+ <=> H+ + CO2 + NADH (R00519, EC 1.17.1.9). Catalysed by formate dehydrogenase: O6P43_004613, O6P43_008982.
  Oxalate <=> Oxalyl-CoA. ATP + Oxalate + CoA <=> AMP + Diphosphate + Oxalyl-CoA (R01558, EC 6.2.1.8). Catalysed by oxalate---CoA ligase: O6P43_004296, O6P43_008204.
  4-Guanidinobutanamide <=> 4-Guanidinobutanoate. 4-Guanidinobutanamide + H2O <=> 4-Guanidinobutanoate + Ammonia (R03180, EC 3.5.1.4). Catalysed by amidase: O6P43_001308, O6P43_001395, O6P43_001397, O6P43_001398, O6P43_001400, O6P43_001401, O6P43_002089, O6P43_002092, O6P43_002093, O6P43_002094, O6P43_002099, O6P43_007530, O6P43_011126, O6P43_011487, O6P43_011488, O6P43_011489, O6P43_013038, O6P43_034456, O6P43_034458.
  Indole <=> L-Tryptophan. L-Serine + Indole <=> L-Tryptophan + H2O (R00674, EC 4.2.1.20). Catalysed by tryptophan synthase alpha chain: O6P43_006959, O6P43_010568; tryptophan synthase beta chain: O6P43_013745, O6P43_021128, O6P43_031219; tryptophan synthase beta chain: O6P43_009242, O6P43_034568.
  Pyridoxal phosphate <=> Pyridoxamine phosphate. Pyridoxamine phosphate + H2O + Oxygen <=> Pyridoxal phosphate + Ammonia + Hydrogen peroxide (R00277, EC 1.4.3.5). Catalysed by pyridoxamine 5'-phosphate oxidase: O6P43_017807, O6P43_017819.
  Pyridoxamine phosphate <=> Pyridoxamine. ATP + Pyridoxamine <=> ADP + Pyridoxamine phosphate (R02493, EC 2.7.1.35). Catalysed by pyridoxine kinase: O6P43_014320, O6P43_020609.
  Pyridoxamine phosphate <=> Pyridoxamine. Pyridoxamine + Orthophosphate <=> Pyridoxamine phosphate + H2O (R02494, EC 3.1.3.74). Catalysed by pyridoxal phosphate phosphatase PHOSPHO2: O6P43_007822, O6P43_013419, O6P43_018284, O6P43_018288, O6P43_018313, O6P43_027665.
  D-Gluconic acid <=> 6-Phospho-D-gluconate. ATP + D-Gluconic acid <=> ADP + 6-Phospho-D-gluconate (R01737, EC 2.7.1.12). Catalysed by gluconokinase: O6P43_030121.
  O-Phospho-L-serine <=> L-Cysteine. O-Phospho-L-serine + Hydrogen sulfide <=> L-Cysteine + Orthophosphate (R07274, EC 2.5.1.47). Catalysed by cysteine synthase: O6P43_000022, O6P43_003362, O6P43_007598, O6P43_007599, O6P43_007600, O6P43_007602, O6P43_011177, O6P43_011179, O6P43_013556, O6P43_021568.
  N-Formyl-4-amino-5-aminomethyl-2-methylpyrimidine <=> 4-Amino-5-aminomethyl-2-methylpyrimidine. N-Formyl-4-amino-5-aminomethyl-2-methylpyrimidine + H2O <=> 4-Amino-5-aminomethyl-2-methylpyrimidine + Formate (R11313, EC 3.5.1.-). Catalysed by formylaminopyrimidine deformylase / aminopyrimidine aminohydrolase: O6P43_003664, O6P43_021849.
  4-Amino-5-aminomethyl-2-methylpyrimidine <=> 4-Amino-5-hydroxymethyl-2-methylpyrimidine. 4-Amino-5-aminomethyl-2-methylpyrimidine + H2O <=> 4-Amino-5-hydroxymethyl-2-methylpyrimidine + Ammonia (R09993, EC 3.5.99.-). Catalysed by formylaminopyrimidine deformylase / aminopyrimidine aminohydrolase: O6P43_003664, O6P43_021849; thiamine phosphate phosphatase / amino-HMP aminohydrolase: O6P43_007661, O6P43_011242.
  Androstenedione <=> 5alpha-Androstane-3,17-dione. 5alpha-Androstane-3,17-dione + NADP+ <=> Androstenedione + NADPH + H+ (R10242, EC 1.3.1.22). Catalysed by 3-oxo-5-alpha-steroid 4-dehydrogenase 3 / polyprenol reductase: O6P43_002050, O6P43_011531.
  Estrone <=> Estradiol-17beta. Estradiol-17beta + NAD+ <=> Estrone + NADH + H+ (R02352, EC 1.1.1.62). Catalysed by 17beta-estradiol 17-dehydrogenase / very-long-chain 3-oxoacyl-CoA reductase: O6P43_023925, O6P43_023926, O6P43_030542, O6P43_030543.
  Estriol <=> 16alpha-Hydroxyestrone. Estriol + NAD+ <=> 16alpha-Hydroxyestrone + NADH + H+ (R04681, EC 1.1.1.62). Catalysed by 17beta-estradiol 17-dehydrogenase / very-long-chain 3-oxoacyl-CoA reductase: O6P43_023925, O6P43_023926, O6P43_030542, O6P43_030543.
  Estriol <=> 16alpha-Hydroxyestrone. Estriol + NADP+ <=> 16alpha-Hydroxyestrone + NADPH + H+ (R04682, EC 1.1.1.62). Catalysed by 17beta-estradiol 17-dehydrogenase / very-long-chain 3-oxoacyl-CoA reductase: O6P43_023925, O6P43_023926, O6P43_030542, O6P43_030543.
  Estrone <=> Estradiol-17beta. Estradiol-17beta + NADP+ <=> Estrone + NADPH + H+ (R02353, EC 1.1.1.62). Catalysed by 17beta-estradiol 17-dehydrogenase / very-long-chain 3-oxoacyl-CoA reductase: O6P43_023925, O6P43_023926, O6P43_030542, O6P43_030543.
  Thymidine <=> dTMP. ATP + Thymidine <=> ADP + dTMP (R01567, EC 2.7.1.21). Catalysed by thymidine kinase: O6P43_014494, O6P43_020746, O6P43_031334.
  dTMP <=> dTDP. dTDP + H2O <=> dTMP + Orthophosphate (R02092, EC 3.6.1.5). Catalysed by apyrase: O6P43_025465, O6P43_033016; apyrase: O6P43_006143, O6P43_009796.
  dTDP <=> dTTP. dTTP + H2O <=> dTDP + Orthophosphate (R02095, EC 3.6.1.5). Catalysed by apyrase: O6P43_025465, O6P43_033016; apyrase: O6P43_006143, O6P43_009796.
  dTTP <=> dTMP. dTTP + H2O <=> dTMP + Diphosphate (R11323, EC 3.6.1.9). Catalysed by ectonucleotide pyrophosphatase/phosphodiesterase family member 1/3: O6P43_003901.
  Thymidine <=> dTMP. dTMP + H2O <=> Thymidine + Orthophosphate (R01569, EC 3.1.3.5, 3.1.3.89). Catalysed by 5'/3'-nucleotidase: O6P43_002741, O6P43_003372, O6P43_018328, O6P43_021574, O6P43_027601; 5'-deoxynucleotidase: O6P43_002944, O6P43_032822.
  8-Amino-7-oxononanoate <=> 7,8-Diaminononanoate. Spermidine + 8-Amino-7-oxononanoate <=> N-(3-Aminopropyl)-4-aminobutanal + 7,8-Diaminononanoate (R13517, EC 2.6.1.127). Catalysed by bifunctional dethiobiotin synthetase / spermidine---8-amino-7-oxononanoate transaminase: O6P43_002883.
  7,8-Diaminononanoate <=> 8-Amino-7-(carboxyamino)nonanoate. 7,8-Diaminononanoate + CO2 <=> 8-Amino-7-(carboxyamino)nonanoate (R12933, EC 6.3.3.3). Catalysed by bifunctional dethiobiotin synthetase / spermidine---8-amino-7-oxononanoate transaminase: O6P43_002883.
  Biotin <=> Biotinyl-5'-AMP. ATP + Biotin <=> Diphosphate + Biotinyl-5'-AMP (R01074, EC 6.3.4.10, 6.3.4.11, 6.3.4.15, 6.3.4.9). Catalysed by biotin---protein ligase: O6P43_015225.
  Biotinyl-5'-AMP <=> Holo-[carboxylase]. Biotinyl-5'-AMP + Apo-[carboxylase] <=> AMP + Holo-[carboxylase] (R05145, EC 6.3.4.10, 6.3.4.11, 6.3.4.15, 6.3.4.9). Catalysed by biotin---protein ligase: O6P43_015225.
  Allantoate <=> (S)-Ureidoglycine. Allantoate + H2O <=> (S)-Ureidoglycine + Ammonia + CO2 (R02423, EC 3.5.3.9). Catalysed by allantoate deiminase: O6P43_013389.
  (S)-Ureidoglycine <=> (S)-Ureidoglycolate. (S)-Ureidoglycine + H2O <=> (S)-Ureidoglycolate + Ammonia (R05554, EC 3.5.3.26). Catalysed by (S)-ureidoglycine aminohydrolase: O6P43_024418.
  (S)-Ureidoglycolate <=> Ammonia + Glyoxylate. (S)-Ureidoglycolate + H2O <=> Glyoxylate + 2 Ammonia + CO2 (R00469, EC 3.5.1.116). Catalysed by ureidoglycolate amidohydrolase: O6P43_021470.
  Urea <=> HCO3-. Urea + 2 H2O <=> HCO3- + 2 Ammonia (R13420, EC 3.5.1.5). Catalysed by urease: O6P43_030575.
  HCO3- <=> CO2. HCO3- + H+ <=> CO2 + H2O (R10092, EC 4.2.1.1). Catalysed by carbonic anhydrase: O6P43_004622, O6P43_008961, O6P43_012425, O6P43_022719, O6P43_031665, O6P43_033161; carbonic anhydrase: O6P43_000348, O6P43_000349, O6P43_005950, O6P43_006475, O6P43_006607, O6P43_006608, O6P43_006609, O6P43_009575, O6P43_028393.
  ADP-glucose <=> D-Glucose 1-phosphate. ADP-glucose + H2O <=> AMP + D-Glucose 1-phosphate (R00951, EC 3.6.1.21). Catalysed by ADP-sugar diphosphatase: O6P43_034169.
  Starch <=> Dextrin. Starch <=> Dextrin + Maltose (R02112, EC 3.2.1.1, 3.2.1.2). Catalysed by alpha-amylase: O6P43_016069, O6P43_018736, O6P43_018924, O6P43_025417, O6P43_033061; beta-amylase: O6P43_003115, O6P43_017623, O6P43_022090, O6P43_024434, O6P43_025030, O6P43_027231, O6P43_028713, O6P43_028714.
  Maltodextrin <=> Maltose. Maltodextrin + H2O <=> Maltose (R11262, EC 3.2.1.1, 3.2.1.2). Catalysed by alpha-amylase: O6P43_016069, O6P43_018736, O6P43_018924, O6P43_025417, O6P43_033061; beta-amylase: O6P43_003115, O6P43_017623, O6P43_022090, O6P43_024434, O6P43_025030, O6P43_027231, O6P43_028713, O6P43_028714.
  Maltose <=> D-Glucose. Maltose + H2O <=> 2 D-Glucose (R00028, EC 3.2.1.20). Catalysed by alpha-glucosidase: O6P43_001388.
  Maltose <=> D-Glucose. Amylose + n D-Glucose <=> n Maltose (R05196, EC 2.4.1.25). Catalysed by 4-alpha-glucanotransferase: O6P43_006305, O6P43_023280.
  6-Pyruvoyltetrahydropterin <=> 6-Lactoyl-5,6,7,8-tetrahydropterin. 6-Lactoyl-5,6,7,8-tetrahydropterin + NADP+ <=> 6-Pyruvoyltetrahydropterin + NADPH + H+ (R04285, EC 1.1.1.184). Catalysed by carbonyl reductase 1: O6P43_023489, O6P43_028061, O6P43_030305.
  7,8-Dihydrobiopterin <=> Sepiapterin. 7,8-Dihydrobiopterin + NADP+ <=> Sepiapterin + NADPH + H+ (R02975, EC 1.1.1.184). Catalysed by carbonyl reductase 1: O6P43_023489, O6P43_028061, O6P43_030305.
  4a-Hydroxytetrahydrobiopterin <=> Dihydrobiopterin. 4a-Hydroxytetrahydrobiopterin <=> Dihydrobiopterin + H2O (R04734, EC 4.2.1.96). Catalysed by 4a-hydroxytetrahydrobiopterin dehydratase: O6P43_004862, O6P43_012907.
  O-Acetyl-L-serine <=> S-Sulfo-L-cysteine. O-Acetyl-L-serine + Thiosulfate <=> S-Sulfo-L-cysteine + Acetate (R03132, EC 2.5.1.144). Catalysed by S-sulfo-L-cysteine synthase (O-acetyl-L-serine-dependent): O6P43_009935.
  Naringenin <=> Naringenin 7-O-beta-D-glucoside. Naringenin 7-O-beta-D-glucoside + H2O <=> Naringenin + beta-D-Glucose (R13081, EC 3.2.1.21). Catalysed by beta-glucosidase: O6P43_001618, O6P43_006189, O6P43_009878, O6P43_009879, O6P43_013996, O6P43_013998, O6P43_014581, O6P43_020821, O6P43_029802, O6P43_029803; beta-glucosidase: O6P43_000932, O6P43_005160, O6P43_005161, O6P43_008502, O6P43_008503, O6P43_011893, O6P43_029065, O6P43_031225.
  Apigenin <=> Luteolin. Apigenin + [Reduced NADPH---hemoprotein reductase] + Oxygen <=> Luteolin + [Oxidized NADPH---hemoprotein reductase] + H2O (R06537, EC 1.14.14.82). Catalysed by flavonoid 3'-monooxygenase: O6P43_002210.
  Tyramine <=> 4-Hydroxyphenylacetaldehyde. Tyramine + H2O + Oxygen <=> 4-Hydroxyphenylacetaldehyde + Ammonia + Hydrogen peroxide (R02382, EC 1.4.3.21). Catalysed by primary-amine oxidase: O6P43_003375, O6P43_006451, O6P43_021576, O6P43_021577, O6P43_022668, O6P43_024298, O6P43_025250.
  Very-long-chain acyl-CoA <=> Very-long-chain trans-2,3-dehydroacyl-CoA. Very-long-chain acyl-CoA + NADP+ <=> Very-long-chain trans-2,3-dehydroacyl-CoA + NADPH + H+ (R10828, EC 1.3.1.93). Catalysed by very-long-chain enoyl-CoA reductase: O6P43_005677, O6P43_009334, O6P43_009337.
  1,3-Diaminopropane <=> 3-Aminopropanal. 1,3-Diaminopropane + Oxygen + H2O <=> 3-Aminopropanal + Ammonia + Hydrogen peroxide (R03139, EC 1.4.3.21). Catalysed by primary-amine oxidase: O6P43_003375, O6P43_006451, O6P43_021576, O6P43_021577, O6P43_022668, O6P43_024298, O6P43_025250.
  (S)-4-Hydroxymandelonitrile <=> Dhurrin. Dhurrin + H2O <=> (S)-4-Hydroxymandelonitrile + beta-D-Glucose (R10035, EC 3.2.1.21). Catalysed by beta-glucosidase: O6P43_000091, O6P43_000092, O6P43_001315, O6P43_001318, O6P43_001438, O6P43_001439, O6P43_001440, O6P43_001597, O6P43_016982, O6P43_022575, O6P43_026792, O6P43_028119, O6P43_028980, O6P43_029597, O6P43_029648, O6P43_029650, O6P43_029654, O6P43_032923; beta-glucosidase: O6P43_001618, O6P43_006189, O6P43_009878, O6P43_009879, O6P43_013996, O6P43_013998, O6P43_014581, O6P43_020821, O6P43_029802, O6P43_029803; beta-glucosidase: O6P43_000932, O6P43_005160, O6P43_005161, O6P43_008502, O6P43_008503, O6P43_011893, O6P43_029065, O6P43_031225.
  Sphinganine <=> Sphinganine 1-phosphate. ATP + Sphinganine <=> ADP + Sphinganine 1-phosphate (R02976, EC 2.7.1.91). Catalysed by sphingosine kinase: O6P43_012569, O6P43_031775.
  Sphinganine 1-phosphate <=> Ethanolamine phosphate. Sphinganine 1-phosphate <=> Ethanolamine phosphate + Hexadecanal (R02464, EC 4.1.2.27). Catalysed by sphinganine-1-phosphate aldolase: O6P43_023824.
  Sphinganine <=> Dihydroceramide. Dihydroceramide + H2O <=> Fatty acid + Sphinganine (R06518, EC 3.5.1.23). Catalysed by dihydroceramidase: O6P43_011989, O6P43_031313; neutral ceramidase: O6P43_016667, O6P43_018746, O6P43_020282.
  Dihydroceramide <=> Phytoceramide. Dihydroceramide + 2 Ferrocytochrome b5 + Oxygen + 2 H+ <=> Phytoceramide + 2 Ferricytochrome b5 + H2O (R06526, EC 1.14.18.5). Catalysed by sphinganine C4-monooxygenase: O6P43_004132, O6P43_008041, O6P43_009074, O6P43_025454, O6P43_033026.
  Sphinganine <=> Phytosphingosine. Sphinganine + 2 Ferrocytochrome b5 + Oxygen + 2 H+ <=> Phytosphingosine + 2 Ferricytochrome b5 + H2O (R06525, EC 1.14.18.5). Catalysed by sphinganine C4-monooxygenase: O6P43_004132, O6P43_008041, O6P43_009074, O6P43_025454, O6P43_033026.
  Phytosphingosine <=> Phytoceramide. Phytoceramide + H2O <=> Fatty acid + Phytosphingosine (R06528, EC 3.5.1.23). Catalysed by neutral ceramidase: O6P43_016667, O6P43_018746, O6P43_020282.
  N-Acylsphingosine <=> Ceramide 1-phosphate. ATP + N-Acylsphingosine <=> ADP + Ceramide 1-phosphate (R01495, EC 2.7.1.138). Catalysed by ceramide kinase: O6P43_029814.
  N-Acylsphingosine <=> Glucosylceramide. Glucosylceramide + H2O <=> D-Glucose + N-Acylsphingosine (R01498, EC 3.2.1.45). Catalysed by non-lysosomal glucosylceramidase: O6P43_003037, O6P43_012150, O6P43_022149, O6P43_031459, O6P43_034452.
  S-(Hydroxymethyl)glutathione <=> S-Formylglutathione. S-(Hydroxymethyl)glutathione + NAD+ <=> S-Formylglutathione + NADH + H+ (R06983, EC 1.1.1.284). Catalysed by S-(hydroxymethyl)glutathione dehydrogenase / alcohol dehydrogenase: O6P43_001731, O6P43_001732, O6P43_006827, O6P43_010437, O6P43_018745, O6P43_019619, O6P43_030198.
  (GlcNAc)2 (Man)5 (Asn)1 <=> (GlcNAc)3 (Man)5 (Asn)1. UDP-N-acetyl-D-glucosamine + G00012 <=> UDP + G00013 (R05983, EC 2.4.1.101). Catalysed by alpha-1,3-mannosyl-glycoprotein beta-1,2-N-acetylglucosaminyltransferase: O6P43_011376.
  D-Galacturonate <=> 1-Phospho-alpha-D-galacturonate. ATP + D-Galacturonate <=> ADP + 1-Phospho-alpha-D-galacturonate (R01980, EC 2.7.1.44). Catalysed by galacturonokinase: O6P43_003894.
  Molybdoenzyme molybdenum cofactor <=> Thio-molybdenum cofactor. Molybdoenzyme molybdenum cofactor + L-Cysteine + Reduced acceptor + H+ <=> Thio-molybdenum cofactor + L-Alanine + H2O + Acceptor (R11583, EC 2.8.1.9). Catalysed by molybdenum cofactor sulfurtransferase: O6P43_029954.
  Dopamine <=> 3,4-Dihydroxyphenylacetaldehyde. Dopamine + H2O + Oxygen <=> 3,4-Dihydroxyphenylacetaldehyde + Ammonia + Hydrogen peroxide (R04300, EC 1.4.3.21). Catalysed by primary-amine oxidase: O6P43_003375, O6P43_006451, O6P43_021576, O6P43_021577, O6P43_022668, O6P43_024298, O6P43_025250.
  gamma-L-Glutamyl-L-cysteine <=> 5-Oxoproline + L-Cysteine (R02743, EC 4.3.2.9). Catalysed by gamma-glutamylcyclotransferase, plant: O6P43_015198, O6P43_015563, O6P43_019330.
  5-Oxoproline <=> L-Glutamate. ATP + 5-Oxoproline + 2 H2O <=> ADP + Orthophosphate + L-Glutamate (R00251, EC 3.5.2.9). Catalysed by 5-oxoprolinase (ATP-hydrolysing): O6P43_012416, O6P43_031654.
  Propanoate <=> Propanoyl-CoA. ATP + Propanoate + CoA <=> AMP + Diphosphate + Propanoyl-CoA (R00925, EC 6.2.1.1). Catalysed by acetyl-CoA synthetase: O6P43_006129, O6P43_009789.
  D-Tagatose 6-phosphate <=> D-Tagatose 1,6-bisphosphate. D-Tagatose 6-phosphate + ATP <=> D-Tagatose 1,6-bisphosphate + ADP (R03236, EC 2.7.1.11). Catalysed by 6-phosphofructokinase 1: O6P43_003938, O6P43_004848, O6P43_007840, O6P43_012068, O6P43_018228, O6P43_019501, O6P43_027697, O6P43_033225.
  D-Tagatose 6-phosphate <=> D-Tagatose 1,6-bisphosphate. CTP + D-Tagatose 6-phosphate <=> CDP + D-Tagatose 1,6-bisphosphate (R03237, EC 2.7.1.11). Catalysed by 6-phosphofructokinase 1: O6P43_003938, O6P43_004848, O6P43_007840, O6P43_012068, O6P43_018228, O6P43_019501, O6P43_027697, O6P43_033225.
  D-Tagatose 6-phosphate <=> D-Tagatose 1,6-bisphosphate. UTP + D-Tagatose 6-phosphate <=> UDP + D-Tagatose 1,6-bisphosphate (R03238, EC 2.7.1.11). Catalysed by 6-phosphofructokinase 1: O6P43_003938, O6P43_004848, O6P43_007840, O6P43_012068, O6P43_018228, O6P43_019501, O6P43_027697, O6P43_033225.
